Pentose phosphate pathway in Anaerolinea thermophila UNI-1
Subsystem of KBase model GCF_000199675.1, a genome-scale metabolic model of Anaerolinea thermophila UNI-1. It holds 12 reactions and 12 genes.
The model file names no subsystems; reactions are grouped by the subsystem or pathway that their identifiers have in BiGG, VMH, KEGG or MetaCyc, so a group may be only a fragment of its pathway.

1. ATP:D-ribose 5-phosphotransferase (rxn00772_c0), EC 2.7.1.15
   ATP + D-Ribose ⇌ ADP + H+ + ribose-5-phosphate  (cytosol)
   Genes: ANT_RS02690

2. D-ribose-5-phosphate aldose-ketose-isomerase (rxn00777_c0), EC 5.3.1.6
   ribose-5-phosphate ⇌ D-Ribulose5-phosphate  (cytosol)
   Genes: ANT_RS09060

3. D-Ribulose-5-phosphate 3-epimerase (rxn01116_c0), EC 5.1.3.1
   D-Ribulose5-phosphate ⇌ D-Xylulose5-phosphate  (cytosol)
   Genes: ANT_RS07625

4. Sedoheptulose-7-phosphate:D-glyceraldehyde-3-phosphate glycolaldehyde transferase (rxn01200_c0), EC 2.2.1.1
   Glyceraldehyde3-phosphate + Sedoheptulose7-phosphate ⇌ ribose-5-phosphate + D-Xylulose5-phosphate  (cytosol)
   Genes: ANT_RS09065

5. ATP:D-ribose-5-phosphate diphosphotransferase (rxn00770_c0), EC 2.7.6.1
   ATP + ribose-5-phosphate ⇌ AMP + H+ + PRPP  (cytosol)
   Genes: ANT_RS06330

6. 2-deoxy-D-ribose-5-phosphate acetaldehyde-lyase (D-glyceraldehyde-3-phosphate-forming) (rxn00784_c0), EC 4.1.2.4
   deoxyribose-5-phosphate ⇌ Acetaldehyde + Glyceraldehyde3-phosphate  (cytosol)
   Genes: ANT_RS09645

7. sedoheptulose-7-phosphate:D-glyceraldehyde-3-phosphate glyceronetransferase (rxn01333_c0), EC 2.2.1.2
   Glyceraldehyde3-phosphate + Sedoheptulose7-phosphate ⇌ D-fructose-6-phosphate + D-Erythrose4-phosphate  (cytosol)
   Genes: ANT_RS09055

8. Deoxyribokinase (rxn01987_c0), EC 2.7.1.15
   ADP + H+ + deoxyribose-5-phosphate ⇌ ATP + Thyminose  (cytosol)
   Genes: ANT_RS02690

9. ATP:D-Gluconate 6-phosphotransferase (rxn01275_c0), EC 2.7.1.12
   ATP + GLCN ⇌ ADP + H+ + 6-Phospho-D-gluconate  (cytosol)
   Genes: ANT_RS00085

10. 6-Phospho-D-gluconate:NADP+ 2-oxidoreductase (decarboxylating) (rxn01115_c0), EC 1.1.1.351, 1.1.1.44
   NADP + 6-Phospho-D-gluconate → NADPH + CO2 + D-Ribulose5-phosphate  (cytosol)
   Genes: ANT_RS00715

11. beta-D-Glucose-6-phosphate:NADP+ 1-oxoreductase (rxn01975_c0), EC 1.1.1.49
   NADP + beta-D-Glucose 6-phosphate ⇌ NADPH + H+ + 6-phospho-D-glucono-1-5-lactone  (cytosol)
   Genes: ANT_RS09320

12. 6-Phospho-D-glucono-1,5-lactone lactonohydrolase (rxn01476_c0), EC 3.1.1.31
   H2O + 6-phospho-D-glucono-1-5-lactone → H+ + 6-Phospho-D-gluconate  (cytosol)
   Genes: ANT_RS07495 or ANT_RS16825